# Metabolic pathways - Roseateles amylovorans (part 3 of 8)
KEGG pathway roi01100
Organism: Roseateles amylovorans (Prokaryotes > Bacteria > Betaproteobacteria > Roseateles)
Derived from the reference map by orthology, which does not show that the pathway is active here.
Only part of this genome's gene assignments is listed here.

[Methionine degradation (module M00035, complete in this genome)]
(2) S-Adenosyl-L-methionine <=> S-Adenosyl-L-homocysteine. S-Adenosyl-L-methionine + DNA cytosine <=> S-Adenosyl-L-homocysteine + 5-Methylcytosine in DNA (R04858, EC 2.1.1.37). Catalysed by DNA (cytosine-5)-methyltransferase 1: N4261_08990.
(3) S-Adenosyl-L-homocysteine <=> L-Homocysteine. S-Adenosyl-L-homocysteine + H2O <=> Adenosine + L-Homocysteine (R00192, EC 3.13.2.1). Catalysed by adenosylhomocysteinase: ahcY (N4261_03570).
(4) L-Serine + L-Homocysteine <=> L-Cystathionine. L-Serine + L-Homocysteine <=> L-Cystathionine + H2O (R01290, EC 4.2.1.22). Catalysed by cystathionine beta-synthase: N4261_00285.

[Adenine ribonucleotide biosynthesis, IMP => ADP,ATP (module M00049, complete in this genome)]
(1) IMP <=> N6-(1,2-Dicarboxyethyl)-AMP. GTP + IMP + L-Aspartate <=> GDP + Orthophosphate + N6-(1,2-Dicarboxyethyl)-AMP (R01135, EC 6.3.4.4). Catalysed by adenylosuccinate synthase: N4261_18815.
(2) N6-(1,2-Dicarboxyethyl)-AMP <=> AMP. N6-(1,2-Dicarboxyethyl)-AMP <=> Fumarate + AMP (R01083, EC 4.3.2.2). Catalysed by adenylosuccinate lyase: purB.
(3) AMP <=> ADP. ATP + AMP <=> 2 ADP (R00127, EC 2.7.4.3). Catalysed by adenylate kinase: adk (N4261_09220).
(4) ADP <=> ATP. ATP + NDP <=> ADP + Nucleoside triphosphate (R00331, EC 2.7.4.6). Catalysed by nucleoside-diphosphate kinase: ndk.

[CMP-KDO biosynthesis, ribulose-5P => CMP-KDO (module M00063, complete in this genome)]
(1) D-Ribulose 5-phosphate <=> D-Arabinose 5-phosphate. D-Arabinose 5-phosphate <=> D-Ribulose 5-phosphate (R01530, EC 5.3.1.13). Catalysed by arabinose-5-phosphate isomerase: N4261_25940.
(2) D-Arabinose 5-phosphate <=> 3-Deoxy-D-manno-octulosonate 8-phosphate. 3-Deoxy-D-manno-octulosonate 8-phosphate + Orthophosphate <=> Phosphoenolpyruvate + D-Arabinose 5-phosphate + H2O (R03254, EC 2.5.1.55). Catalysed by 2-dehydro-3-deoxyphosphooctonate aldolase (KDO 8-P synthase): kdsA (N4261_06160).
(3) 3-Deoxy-D-manno-octulosonate 8-phosphate <=> 3-Deoxy-D-manno-octulosonate. 3-Deoxy-D-manno-octulosonate 8-phosphate + H2O <=> 3-Deoxy-D-manno-octulosonate + Orthophosphate (R03350, EC 3.1.3.45). Catalysed by 3-deoxy-D-manno-octulosonate 8-phosphate phosphatase (KDO 8-P phosphatase): N4261_25935.
(4) 3-Deoxy-D-manno-octulosonate <=> CMP-3-deoxy-D-manno-octulosonate. CTP + 3-Deoxy-D-manno-octulosonate <=> Diphosphate + CMP-3-deoxy-D-manno-octulosonate (R03351, EC 2.7.7.38). Catalysed by 3-deoxy-manno-octulosonate cytidylyltransferase (CMP-KDO synthetase): kdsB (N4261_09225).

[Assimilatory sulfate reduction, sulfate => H2S (module M00176, complete in this genome)]
(1) Sulfate <=> Adenylyl sulfate. ATP + Sulfate <=> Diphosphate + Adenylyl sulfate (R00529, EC 2.7.7.4). Catalysed by sulfate adenylyltransferase subunit 1: N4261_05910; sulfate adenylyltransferase subunit 2: cysD (N4261_05915).
(2) Adenylyl sulfate <=> 3'-Phosphoadenylyl sulfate. ATP + Adenylyl sulfate <=> ADP + 3'-Phosphoadenylyl sulfate (R00509, EC 2.7.1.25). Catalysed by adenylylsulfate kinase: cysC (N4261_18105).
(3) 3'-Phosphoadenylyl sulfate <=> Sulfite. Thioredoxin + 3'-Phosphoadenylyl sulfate <=> Thioredoxin disulfide + Sulfite + Adenosine 3',5'-bisphosphate (R02021, EC 1.8.4.8). Catalysed by phosphoadenosine phosphosulfate reductase: N4261_05920.
(4) Sulfite <=> Hydrogen sulfide. Hydrogen sulfide + 3 NADP+ + 3 H2O <=> Sulfite + 3 NADPH + 3 H+ (R00858, EC 1.8.1.2). Catalysed by sulfite reductase (NADPH) flavoprotein alpha-component: N4261_25020; sulfite reductase (NADPH) hemoprotein beta-component: N4261_05930.

[Glycine cleavage system (module M00621, complete in this genome)]
(1) Glycine + Lipoylprotein <=> [Protein]-S8-aminomethyldihydrolipoyllysine + CO2 (R03425, EC 1.4.4.2). Catalysed by glycine cleavage system P protein (glycine dehydrogenase): gcvP (N4261_17525).
(2) [Protein]-S8-aminomethyldihydrolipoyllysine + Tetrahydrofolate <=> Dihydrolipoylprotein + 5,10-Methylenetetrahydrofolate + Ammonia (R04125, EC 2.1.2.10). Catalysed by glycine cleavage system T protein (aminomethyltransferase): gcvT (N4261_17515).
(3) Dihydrolipoylprotein <=> Lipoylprotein. Dihydrolipoylprotein + NAD+ <=> Lipoylprotein + NADH + H+ (R03815, EC 1.8.1.4). Catalysed by dihydrolipoyl dehydrogenase: lpdA.
(4) From the substrate of step 2: Glycine + Tetrahydrofolate <=> Ammonia + 5,10-Methylenetetrahydrofolate. Glycine + Tetrahydrofolate + NAD+ <=> 5,10-Methylenetetrahydrofolate + Ammonia + CO2 + NADH + H+ (R01221, EC 1.4.1.27). Catalysed by glycine cleavage system P protein (glycine dehydrogenase): gcvP; dihydrolipoyl dehydrogenase: lpdA; glycine cleavage system T protein (aminomethyltransferase): gcvT; glycine cleavage system H protein: gcvH (N4261_17520).

[Galactose degradation, Leloir pathway, galactose => alpha-D-glucose-1P (module M00632, complete in this genome)]
(1) D-Galactose <=> alpha-D-Galactose (R10619, EC 5.1.3.3). Catalysed by aldose 1-epimerase: N4261_12280, N4261_12710.
(2) alpha-D-Galactose <=> alpha-D-Galactose 1-phosphate. ATP + alpha-D-Galactose <=> ADP + alpha-D-Galactose 1-phosphate (R01092, EC 2.7.1.6). Catalysed by galactokinase: galK (N4261_12240).
(3) alpha-D-Galactose 1-phosphate + UDP-glucose <=> UDP-alpha-D-galactose + D-Glucose 1-phosphate. UDP-glucose + alpha-D-Galactose 1-phosphate <=> D-Glucose 1-phosphate + UDP-alpha-D-galactose (R00955, EC 2.7.7.12). Catalysed by UDPglucose--hexose-1-phosphate uridylyltransferase: N4261_12245.
(4) UDP-alpha-D-galactose <=> UDP-glucose. UDP-glucose <=> UDP-alpha-D-galactose (R00291, EC 5.1.3.2). Catalysed by UDP-glucose 4-epimerase: galE (N4261_06200), N4261_22025.

[Leucine biosynthesis, 2-oxoisovalerate => 2-oxoisocaproate (module M00432, complete in this genome)]
(1) 3-Methyl-2-oxobutanoic acid + Acetyl-CoA <=> alpha-Isopropylmalate. alpha-Isopropylmalate + CoA <=> Acetyl-CoA + 3-Methyl-2-oxobutanoic acid + H2O (R01213, EC 2.3.3.13). Catalysed by 2-isopropylmalate synthase: N4261_19130, leuA (N4261_19135).
(2) alpha-Isopropylmalate => (2R,3S)-3-Isopropylmalate. alpha-Isopropylmalate <=> 2-Isopropylmaleate + H2O (R03968, EC 4.2.1.33). Catalysed by 3-isopropylmalate/(R)-2-methylmalate dehydratase large subunit: leuC (N4261_10290); 3-isopropylmalate/(R)-2-methylmalate dehydratase small subunit: leuD (N4261_10295). Then: (2R,3S)-3-Isopropylmalate <=> 2-Isopropylmaleate + H2O (R04001, EC 4.2.1.33). Catalysed by 3-isopropylmalate/(R)-2-methylmalate dehydratase large subunit: leuC; 3-isopropylmalate/(R)-2-methylmalate dehydratase small subunit: leuD.
(3) (2R,3S)-3-Isopropylmalate <=> 4-Methyl-2-oxopentanoate. (2R,3S)-3-Isopropylmalate + NAD+ <=> (2S)-2-Isopropyl-3-oxosuccinate + NADH + H+ (R04426, EC 1.1.1.85). Catalysed by 3-isopropylmalate dehydrogenase: leuB (N4261_10300). Then: 4-Methyl-2-oxopentanoate + CO2 <=> (2S)-2-Isopropyl-3-oxosuccinate (R01652). Non-enzymatic.

[Fatty acid biosynthesis, initiation (module M00082, complete in this genome)]
(1) Acetyl-CoA <=> Malonyl-CoA. ATP + Acetyl-CoA + HCO3- <=> ADP + Orthophosphate + Malonyl-CoA (R00742, EC 6.4.1.2). Catalysed by acetyl-CoA carboxylase, biotin carboxylase subunit: accC (N4261_22570); acetyl-CoA carboxylase carboxyl transferase subunit alpha: N4261_09390; acetyl-CoA carboxylase carboxyl transferase subunit beta: accD (N4261_10335); acetyl-CoA carboxylase biotin carboxyl carrier protein: accB (N4261_22565).
(2) Malonyl-CoA <=> Malonyl-[acyl-carrier protein]. Malonyl-CoA + Acyl-carrier protein <=> CoA + Malonyl-[acyl-carrier protein] (R01626, EC 2.3.1.39). Catalysed by [acyl-carrier-protein] S-malonyltransferase: fabD (N4261_21910).
(3) From the substrate of step 1: Acetyl-CoA <=> Acetyl-[acyl-carrier protein]. Reaction R01624.
(4) Acetyl-[acyl-carrier protein] + Malonyl-[acyl-carrier protein] <=> Acetoacetyl-[acp]. Reaction R04355 (N4261_12590, fabF), as in step 1 of module M00083.
Alternative to steps 3-4: Acetyl-CoA + Malonyl-[acyl-carrier protein] <=> Acetoacetyl-[acp]. Acetyl-CoA + Malonyl-[acyl-carrier protein] <=> Acetoacetyl-[acp] + CoA + CO2 (R10707, EC 2.3.1.180). Catalysed by 3-oxoacyl-[acyl-carrier-protein] synthase III: N4261_21915, N4261_22930.

[dTDP-L-Rha biosynthesis, Glc-1P => dTDP-L-Rha (module M00793, complete in this genome)]
(1) D-Glucose 1-phosphate <=> dTDP-glucose. dTTP + D-Glucose 1-phosphate <=> Diphosphate + dTDP-glucose (R02328, EC 2.7.7.24). Catalysed by glucose-1-phosphate thymidylyltransferase: rfbA (N4261_06175).
(2) dTDP-glucose <=> dTDP-4-oxo-6-deoxy-D-glucose. dTDP-glucose <=> dTDP-4-oxo-6-deoxy-D-glucose + H2O (R06513, EC 4.2.1.46). Catalysed by dTDP-glucose 4,6-dehydratase: rfbB (N4261_06185).
(3) dTDP-4-oxo-6-deoxy-D-glucose <=> dTDP-4-dehydro-beta-L-rhamnose (R06514, EC 5.1.3.13). Catalysed by dTDP-4-dehydrorhamnose 3,5-epimerase: rfbC (N4261_06170).
(4) dTDP-4-dehydro-beta-L-rhamnose <=> dTDP-L-rhamnose. dTDP-L-rhamnose + NADP+ <=> dTDP-4-dehydro-beta-L-rhamnose + NADPH + H+ (R02777, EC 1.1.1.133). Catalysed by dTDP-4-dehydrorhamnose reductase: rfbD (N4261_06180), N4261_22070.

[Lipoic acid biosynthesis, plants and bacteria, octanoyl-ACP => dihydrolipoyl-E2/H (module M00881, complete in this genome)]
(1) Octanoyl-[acp] <=> [Lipoyl-carrier protein E2]-N6-octanoyl-L-lysine. Octanoyl-[acp] + Lipoyl-carrier protein E2 <=> [Lipoyl-carrier protein E2]-N6-octanoyl-L-lysine + Acyl-carrier protein (R12427, EC 2.3.1.181). Catalysed by lipoyl(octanoyl) transferase: lipB (N4261_23770).
(2) [Lipoyl-carrier protein E2]-N6-octanoyl-L-lysine <=> Enzyme N6-(dihydrolipoyl)lysine. [Lipoyl-carrier protein E2]-N6-octanoyl-L-lysine + [Fe-S] cluster scaffold protein carrying a [4Fe-4S]2+ cluster + 2 S-Adenosyl-L-methionine + 2 Reduced [2Fe-2S] ferredoxin + 8 H+ <=> Enzyme N6-(dihydrolipoyl)lysine + [Fe-S] cluster scaffold protein + 2 Hydrogen sulfide + 4 Fe2+ + 2 L-Methionine + 2 5'-Deoxyadenosine + 2 Oxidized [2Fe-2S] ferredoxin (R12423, EC 2.8.1.8). Catalysed by lipoyl synthase: lipA (N4261_23765).
(3) From the substrate of step 1: Octanoyl-[acp] <=> [Glycine cleavage system H]-N6-octanoyl-L-lysine. Octanoyl-[acp] + Glycine cleavage system H <=> [Glycine cleavage system H]-N6-octanoyl-L-lysine + Acyl-carrier protein (R12428, EC 2.3.1.181). Catalysed by lipoyl(octanoyl) transferase: lipB.
(4) [Glycine cleavage system H]-N6-octanoyl-L-lysine <=> Dihydrolipoylprotein. [Glycine cleavage system H]-N6-octanoyl-L-lysine + [Fe-S] cluster scaffold protein carrying a [4Fe-4S]2+ cluster + 2 S-Adenosyl-L-methionine + 2 Reduced [2Fe-2S] ferredoxin + 8 H+ <=> Dihydrolipoylprotein + [Fe-S] cluster scaffold protein + 2 Hydrogen sulfide + 4 Fe2+ + 2 L-Methionine + 2 5'-Deoxyadenosine + 2 Oxidized [2Fe-2S] ferredoxin (R12424, EC 2.8.1.8). Catalysed by lipoyl synthase: lipA.

[Guanine ribonucleotide degradation, GMP => Urate (module M00959, complete in this genome)]
(1) GMP <=> Guanosine. GMP + H2O <=> Guanosine + Orthophosphate (R01227, EC 3.1.3.5). Catalysed by 5'-nucleotidase: N4261_05085, N4261_11125; 5'/3'-nucleotidase: surE.
(2) Guanosine <=> Guanine. Guanosine + Orthophosphate <=> Guanine + alpha-D-Ribose 1-phosphate (R02147, EC 2.4.2.1). Catalysed by purine-nucleoside phosphorylase: N4261_16505; purine-nucleoside/S-methyl-5'-thioadenosine phosphorylase / adenosine deaminase: pgeF.
(3) Guanine <=> Xanthine. Guanine + H2O <=> Xanthine + Ammonia (R01676, EC 3.5.4.3). Catalysed by guanine deaminase: guaD (N4261_21360).
(4) Xanthine <=> Urate. Reaction R02103 (N4261_12170, N4261_16205, N4261_12175, N4261_16200, xdhA, xdhB, N4261_16195), as in step 7 of module M00958.

[UDP-MurNAc biosynthesis, anhMurNAc => UDP-MurNAc (module M00996, complete in this genome)]
(1) 1,6-Anhydro-N-acetyl-beta-muramate <=> N-Acetylmuramic acid 6-phosphate. ATP + 1,6-Anhydro-N-acetyl-beta-muramate + H2O <=> ADP + N-Acetylmuramic acid 6-phosphate (R12755, EC 2.7.1.170). Catalysed by anhydro-N-acetylmuramic acid kinase: N4261_05065.
(2) N-Acetylmuramic acid 6-phosphate <=> N-Acetylmuramate. N-Acetylmuramic acid 6-phosphate + H2O <=> N-Acetylmuramate + Orthophosphate (R11785, EC 3.1.3.105). Catalysed by N-acetyl-D-muramate 6-phosphate phosphatase: gph (N4261_16615).
(3) N-Acetylmuramate <=> N-Acetylmuramic acid alpha-1-phosphate. N-Acetylmuramate + ATP <=> N-Acetylmuramic acid alpha-1-phosphate + ADP (R11024, EC 2.7.1.221). Catalysed by N-acetylmuramate 1-kinase: N4261_24605.
(4) N-Acetylmuramic acid alpha-1-phosphate <=> UDP-N-acetylmuramate. N-Acetylmuramic acid alpha-1-phosphate + UTP <=> UDP-N-acetylmuramate + Diphosphate (R11025, EC 2.7.7.99). Catalysed by N-acetyl-alpha-D-muramate 1-phosphate uridylyltransferase: N4261_24260.

[Serine biosynthesis, glycerate-3P => serine (module M00020, complete in this genome)]
(1) 3-Phospho-D-glycerate <=> 3-Phosphonooxypyruvate. 3-Phospho-D-glycerate + NAD+ <=> 3-Phosphonooxypyruvate + NADH + H+ (R01513, EC 1.1.1.95). Catalysed by D-3-phosphoglycerate dehydrogenase / 2-oxoglutarate reductase: N4261_17760.
(2) 3-Phosphonooxypyruvate <=> O-Phospho-L-serine. O-Phospho-L-serine + 2-Oxoglutarate <=> 3-Phosphonooxypyruvate + L-Glutamate (R04173, EC 2.6.1.52). Catalysed by phosphoserine aminotransferase: serC (N4261_16640).
(3) O-Phospho-L-serine <=> L-Serine. O-Phospho-L-serine + H2O <=> L-Serine + Orthophosphate (R00582, EC 3.1.3.3). Catalysed by phosphoserine phosphatase: serB (N4261_08810).

[Phenylalanine biosynthesis, chorismate => phenylpyruvate => phenylalanine (module M00024, complete in this genome)]
(1) Chorismate <=> Prephenate (R01715, EC 5.4.99.5). Catalysed by chorismate mutase / prephenate dehydratase: pheA (N4261_16645).
(2) Prephenate <=> Phenylpyruvate. Prephenate <=> Phenylpyruvate + H2O + CO2 (R01373, EC 4.2.1.51). Catalysed by chorismate mutase / prephenate dehydratase: pheA.
(3) Phenylpyruvate <=> L-Phenylalanine. L-Phenylalanine + 2-Oxoglutarate <=> Phenylpyruvate + L-Glutamate (R00694, EC 2.6.1.57, 2.6.1.9). Catalysed by histidinol-phosphate aminotransferase: hisC; aromatic-amino-acid transaminase: N4261_01630, N4261_14815.

[Proline biosynthesis, glutamate => proline (module M00015, complete in this genome)]
(1) L-Glutamate <=> L-Glutamyl 5-phosphate. ATP + L-Glutamate <=> ADP + L-Glutamyl 5-phosphate (R00239, EC 2.7.2.11). Catalysed by glutamate 5-kinase: proB (N4261_22745).
(2) L-Glutamyl 5-phosphate <=> L-Glutamate 5-semialdehyde. L-Glutamate 5-semialdehyde + Orthophosphate + NADP+ <=> L-Glutamyl 5-phosphate + NADPH + H+ (R03313, EC 1.2.1.41). Catalysed by glutamate-5-semialdehyde dehydrogenase: N4261_24335.
(3) L-Glutamate 5-semialdehyde <=> (S)-1-Pyrroline-5-carboxylate. L-Glutamate 5-semialdehyde <=> (S)-1-Pyrroline-5-carboxylate + H2O (R03314). Non-enzymatic.
(4) (S)-1-Pyrroline-5-carboxylate <=> L-Proline. L-Proline + NADP+ <=> (S)-1-Pyrroline-5-carboxylate + NADPH + H+ (R01251, EC 1.5.1.2). Catalysed by pyrroline-5-carboxylate reductase: proC (N4261_00665).

[UDP-Glc biosynthesis, Glc => UDP-Glc (module M00549, complete in this genome)]
(1) alpha-D-Glucose <=> alpha-D-Glucose 6-phosphate. ATP + alpha-D-Glucose <=> ADP + alpha-D-Glucose 6-phosphate (R01786, EC 2.7.1.2). Catalysed by glucokinase: glk (N4261_18015), N4261_18020, glk (N4261_24495).
(2) alpha-D-Glucose 6-phosphate <=> D-Glucose 1-phosphate. D-Glucose 1-phosphate <=> alpha-D-Glucose 6-phosphate (R00959, EC 5.4.2.2). Catalysed by phosphoglucomutase: pgm (N4261_13465).
(3) D-Glucose 1-phosphate <=> UDP-glucose. UTP + D-Glucose 1-phosphate <=> Diphosphate + UDP-glucose (R00289, EC 2.7.7.9). Catalysed by UTP--glucose-1-phosphate uridylyltransferase: galU (N4261_14495).

[Phosphatidylethanolamine (PE) biosynthesis, PA => PS => PE (module M00093, complete in this genome)]
(1) Phosphatidate <=> CDP-diacylglycerol. CTP + Phosphatidate <=> Diphosphate + CDP-diacylglycerol (R01799, EC 2.7.7.41). Catalysed by phosphatidate cytidylyltransferase: N4261_18755, N4261_20135.
(2) CDP-diacylglycerol <=> Phosphatidylserine. CDP-diacylglycerol + L-Serine <=> CMP + Phosphatidylserine (R01800, EC 2.7.8.8). Catalysed by CDP-diacylglycerol---serine O-phosphatidyltransferase: N4261_02055, pssA (N4261_19140).
(3) Phosphatidylserine <=> Phosphatidylethanolamine. Phosphatidylserine <=> Phosphatidylethanolamine + CO2 (R02055, EC 4.1.1.65). Catalysed by phosphatidylserine decarboxylase: asd (N4261_22500), asd (N4261_25805).

[Arginine biosynthesis, ornithine => arginine (module M00844, complete in this genome)]
(1) Carbamoyl phosphate + L-Ornithine <=> L-Citrulline. Carbamoyl phosphate + L-Ornithine <=> Orthophosphate + L-Citrulline (R01398, EC 2.1.3.3). Catalysed by ornithine carbamoyltransferase: argF (N4261_11330).
(2) L-Citrulline + L-Aspartate <=> N-(L-Arginino)succinate. ATP + L-Citrulline + L-Aspartate <=> AMP + Diphosphate + N-(L-Arginino)succinate (R01954, EC 6.3.4.5). Catalysed by argininosuccinate synthase: argG (N4261_00820).
(3) N-(L-Arginino)succinate <=> L-Arginine + Fumarate. N-(L-Arginino)succinate <=> Fumarate + L-Arginine (R01086, EC 4.3.2.1). Catalysed by argininosuccinate lyase: argH (N4261_18420).

[GDP-Man biosynthesis, Fru-6P => GDP-Man (module M01000, complete in this genome)]
(1) D-Fructose 6-phosphate <=> D-Mannose 6-phosphate. D-Mannose 6-phosphate <=> D-Fructose 6-phosphate (R00772, EC 5.3.1.8). Catalysed by mannose-1-phosphate guanylyltransferase / mannose-6-phosphate isomerase: N4261_06195.
(2) D-Mannose 6-phosphate <=> D-Mannose 1-phosphate (R01818, EC 5.4.2.8). Catalysed by phosphomannomutase: N4261_10585.
(3) D-Mannose 1-phosphate <=> GDP-mannose. GTP + D-Mannose 1-phosphate <=> Diphosphate + GDP-mannose (R00885, EC 2.7.7.13). Catalysed by mannose-1-phosphate guanylyltransferase / mannose-6-phosphate isomerase: N4261_06195.

[Cysteine biosynthesis, serine => cysteine (module M00021, complete in this genome)]
(1) L-Serine <=> O-Acetyl-L-serine. L-Serine + Acetyl-CoA <=> O-Acetyl-L-serine + CoA (R00586, EC 2.3.1.30). Catalysed by serine O-acetyltransferase: cysE (N4261_11155), N4261_13220.
(2) O-Acetyl-L-serine + Hydrogen sulfide <=> L-Cysteine. O-Acetyl-L-serine + Hydrogen sulfide <=> L-Cysteine + Acetate (R00897, EC 2.5.1.47). Catalysed by cysteine synthase: cysK (N4261_20305).

[Glutathione biosynthesis, glutamate => glutathione (module M00118, complete in this genome)]
(1) L-Glutamate <=> gamma-L-Glutamyl-L-cysteine. ATP + L-Glutamate + L-Cysteine <=> ADP + Orthophosphate + gamma-L-Glutamyl-L-cysteine (R00894, EC 6.3.2.2). Catalysed by glutamate---cysteine ligase: gshA (N4261_02285), gshA (N4261_21315); glutamate---cysteine ligase / carboxylate-amine ligase: N4261_24245.
(2) gamma-L-Glutamyl-L-cysteine <=> Glutathione. ATP + gamma-L-Glutamyl-L-cysteine + Glycine <=> ADP + Orthophosphate + Glutathione (R00497, EC 6.3.2.3). Catalysed by glutathione synthase: gshB (N4261_02325).

[Phosphate acetyltransferase-acetate kinase pathway, acetyl-CoA => acetate (module M00579, complete in this genome)]
(1) Acetyl-CoA <=> Acetyl phosphate. Acetyl-CoA + Orthophosphate <=> CoA + Acetyl phosphate (R00230, EC 2.3.1.8). Catalysed by phosphate acetyltransferase: N4261_00755.
(2) Acetyl phosphate <=> Acetate. ATP + Acetate <=> ADP + Acetyl phosphate (R00315, EC 2.7.2.1). Catalysed by acetate kinase: N4261_00750.

[UDP-GlcA/GalA biosynthesis, UDP-Glc => UDP-GlcA => UDP-GalA (module M00999, complete in this genome)]
(1) UDP-glucose <=> UDP-glucuronate. UDP-glucose + H2O + 2 NAD+ <=> UDP-glucuronate + 2 NADH + 2 H+ (R00286, EC 1.1.1.22). Catalysed by UDPglucose 6-dehydrogenase: N4261_06155.
(2) UDP-glucuronate <=> UDP-D-galacturonate (R01385, EC 5.1.3.6). Catalysed by UDP-glucuronate 4-epimerase: N4261_06150.

[Cobalamin biosynthesis, anaerobic, uroporphyrinogen III => sirohydrochlorin => cobyrinate a,c-diamide (module M00924, partly present)]
(1) Uroporphyrinogen III <=> Precorrin 2. 2 S-Adenosyl-L-methionine + Uroporphyrinogen III <=> 2 S-Adenosyl-L-homocysteine + Precorrin 2 (R03194, EC 2.1.1.107). Catalysed by uroporphyrin-III C-methyltransferase / precorrin-2 dehydrogenase / sirohydrochlorin ferrochelatase: cobA (N4261_03915); uroporphyrin-III C-methyltransferase: cobA (N4261_05905), cobA (N4261_23390).
(2) Precorrin 2 <=> Sirohydrochlorin. Precorrin 2 + NAD+ <=> Sirohydrochlorin + NADH + H+ (R03947, EC 1.3.1.76). Catalysed by uroporphyrin-III C-methyltransferase / precorrin-2 dehydrogenase / sirohydrochlorin ferrochelatase: cobA.
(3) Sirohydrochlorin <=> Cobalt-sirohydrochlorin. Sirohydrochlorin + Cobalt ion <=> Cobalt-sirohydrochlorin + 2 H+ (R05807, EC 4.99.1.3). Catalysed by sirohydrochlorin cobaltochelatase: N4261_03960, N4261_15240.
(4) Cobalt-sirohydrochlorin <=> Cobalt-factor III. Cobalt-sirohydrochlorin + S-Adenosyl-L-methionine <=> Cobalt-factor III + S-Adenosyl-L-homocysteine (R05808, EC 2.1.1.151). Catalysed by precorrin-2/cobalt-factor-2 C20-methyltransferase: cobI (N4261_03940).
(5) Cobalt-factor III <=> Cobalt-precorrin 4. S-Adenosyl-L-methionine + Cobalt-factor III + Reduced acceptor <=> S-Adenosyl-L-homocysteine + Cobalt-precorrin 4 + Acceptor (R11580, EC 2.1.1.272). Catalysed by precorrin-3B C17-methyltransferase / cobalt-factor III methyltransferase: cobJ (N4261_03925).
(6) Cobalt-precorrin 4 <=> Cobalt-precorrin 5A. Cobalt-precorrin 4 + S-Adenosyl-L-methionine <=> Cobalt-precorrin 5A + S-Adenosyl-L-homocysteine (R05810, EC 2.1.1.271). Catalysed by precorrin-4/cobalt-precorrin-4 C11-methyltransferase: cobM (N4261_03965).
(7) Cobalt-precorrin 5A <=> Cobalt-precorrin 5B. Cobalt-precorrin 5A + H2O <=> Cobalt-precorrin 5B + Acetaldehyde (R07772, EC 3.7.1.12). Catalysed by cobalt-precorrin 5A hydrolase: N4261_03935.
(8) Cobalt-precorrin 5B <=> Cobalt-precorrin 6. Cobalt-precorrin 5B + S-Adenosyl-L-methionine <=> Cobalt-precorrin 6 + S-Adenosyl-L-homocysteine (R07773, EC 2.1.1.195). Catalysed by cobalt-precorrin-5B (C1)-methyltransferase: N4261_03950.
(9) Cobalt-precorrin 6 <=> Cobalt-dihydro-precorrin 6. Reaction R05812.
(10) Cobalt-dihydro-precorrin 6 <=> Cobalt-precorrin 7. Cobalt-dihydro-precorrin 6 + S-Adenosyl-L-methionine <=> Cobalt-precorrin 7 + S-Adenosyl-L-homocysteine + CO2 (R07774, EC 2.1.1.196). Catalysed by precorrin-6B C5,15-methyltransferase / cobalt-precorrin-6B C5,C15-methyltransferase: cbiE (N4261_03945).
(11) Cobalt-precorrin 7 <=> Cobalt-precorrin 8. Cobalt-precorrin 7 + S-Adenosyl-L-methionine <=> Cobalt-precorrin 8 + S-Adenosyl-L-homocysteine (R07775, EC 2.1.1.289). Catalysed by precorrin-6B C5,15-methyltransferase / cobalt-precorrin-6B C5,C15-methyltransferase: cbiE.
(12) Cobalt-precorrin 8 <=> Cobyrinate (R05814, EC 5.4.99.60). Catalysed by precorrin-8X/cobalt-precorrin-8 methylmutase: N4261_03955.
(13) Cobyrinate <=> Cob(II)yrinate a,c diamide. Cobyrinate + 2 L-Glutamine + 2 ATP + 2 H2O <=> Cob(II)yrinate a,c diamide + 2 L-Glutamate + 2 ADP + 2 Orthophosphate (R05815, EC 6.3.5.11). Catalysed by cobyrinic acid a,c-diamide synthase: N4261_21035.

[Tetrahydrofolate biosynthesis, GTP => THF (module M00126, partly present)]
(1) GTP <=> Formamidopyrimidine nucleoside triphosphate. Reaction R00428 (N4261_24370), as in step 1 of module M00988.
(2) Formamidopyrimidine nucleoside triphosphate <=> 2,5-Diaminopyrimidine nucleoside triphosphate. Reaction R05046 (N4261_24370), as in step 2 of module M00988.
(3) 2,5-Diaminopyrimidine nucleoside triphosphate <=> 2,5-Diamino-6-(5'-triphosphoryl-3',4'-trihydroxy-2'-oxopentyl)-amino-4-oxopyrimidine. Reaction R05048 (N4261_24370), as in step 3 of module M00988.
(4) 2,5-Diamino-6-(5'-triphosphoryl-3',4'-trihydroxy-2'-oxopentyl)-amino-4-oxopyrimidine <=> 7,8-Dihydroneopterin 3'-triphosphate. Reaction R04639 (N4261_24370), as in step 4 of module M00988.
(5) 7,8-Dihydroneopterin 3'-triphosphate <=> Dihydroneopterin phosphate. Reaction R04638.
(6) Dihydroneopterin phosphate <=> 7,8-Dihydroneopterin. Reaction R04621.
Alternative to steps 5-6: 7,8-Dihydroneopterin 3'-triphosphate <=> 7,8-Dihydroneopterin. 7,8-Dihydroneopterin 3'-triphosphate + 3 H2O <=> 7,8-Dihydroneopterin + 3 Orthophosphate (R04620, EC 3.1.3.1). Catalysed by alkaline phosphatase: N4261_23265; alkaline phosphatase D: N4261_09500.
(7) 7,8-Dihydroneopterin <=> 6-(Hydroxymethyl)-7,8-dihydropterin. Reaction R03504.
(8) 6-(Hydroxymethyl)-7,8-dihydropterin <=> 6-Hydroxymethyl-7,8-dihydropterin diphosphate. ATP + 6-(Hydroxymethyl)-7,8-dihydropterin <=> AMP + 6-Hydroxymethyl-7,8-dihydropterin diphosphate (R03503, EC 2.7.6.3). Catalysed by 2-amino-4-hydroxy-6-hydroxymethyldihydropteridine diphosphokinase: folK (N4261_11385).
(9) From the product of step 7: 6-(Hydroxymethyl)-7,8-dihydropterin <=> Dihydropteroate. 6-(Hydroxymethyl)-7,8-dihydropterin + 4-Aminobenzoate <=> Dihydropteroate + H2O (R03066, EC 2.5.1.15). Catalysed by dihydropteroate synthase: folP (N4261_15410).
(10) From the product of step 8: 6-Hydroxymethyl-7,8-dihydropterin diphosphate <=> Dihydropteroate. 6-Hydroxymethyl-7,8-dihydropterin diphosphate + 4-Aminobenzoate <=> Diphosphate + Dihydropteroate (R03067, EC 2.5.1.15). Catalysed by dihydropteroate synthase: folP.
(11) Dihydropteroate <=> Dihydrofolate. ATP + Dihydropteroate + L-Glutamate <=> ADP + Orthophosphate + Dihydrofolate (R02237, EC 6.3.2.12, 6.3.2.17). Catalysed by dihydrofolate synthase / folylpolyglutamate synthase: folC (N4261_10340).
(12) Dihydrofolate <=> Tetrahydrofolate. Tetrahydrofolate + NAD+ <=> Dihydrofolate + NADH + H+ (R00936, EC 1.5.1.3). Catalysed by dihydrofolate reductase: N4261_10885. Alternatively: Tetrahydrofolate + NADP+ <=> Dihydrofolate + NADPH + H+ (R00939, EC 1.5.1.3). Catalysed by dihydrofolate reductase: N4261_10885.

[KDO2-lipid A biosynthesis, Raetz pathway, LpxL-LpxM type (module M00060, partly present)]
(1) UDP-N-acetyl-alpha-D-glucosamine <=> UDP-3-O-(3-hydroxytetradecanoyl)-N-acetylglucosamine. (3R)-3-Hydroxytetradecanoyl-[acyl-carrier protein] + UDP-N-acetyl-alpha-D-glucosamine <=> Acyl-carrier protein + UDP-3-O-(3-hydroxytetradecanoyl)-N-acetylglucosamine (R04567, EC 2.3.1.129). Catalysed by UDP-N-acetylglucosamine acyltransferase: lpxA (N4261_18720).
(2) UDP-3-O-(3-hydroxytetradecanoyl)-N-acetylglucosamine <=> UDP-3-O-(3-hydroxytetradecanoyl)-D-glucosamine. UDP-3-O-(3-hydroxytetradecanoyl)-N-acetylglucosamine + H2O <=> UDP-3-O-(3-hydroxytetradecanoyl)-D-glucosamine + Acetate (R04587, EC 3.5.1.108). Catalysed by UDP-3-O-[3-hydroxymyristoyl] N-acetylglucosamine deacetylase: lpxC (N4261_20170).
(3) UDP-3-O-(3-hydroxytetradecanoyl)-D-glucosamine <=> UDP-2,3-bis(3-hydroxytetradecanoyl)glucosamine. UDP-3-O-(3-hydroxytetradecanoyl)-D-glucosamine + (3R)-3-Hydroxytetradecanoyl-[acyl-carrier protein] <=> UDP-2,3-bis(3-hydroxytetradecanoyl)glucosamine + Acyl-carrier protein (R04550, EC 2.3.1.191). Catalysed by UDP-3-O-[3-hydroxymyristoyl] glucosamine N-acyltransferase: lpxD (N4261_16475), lpxD (N4261_18730).
(4) UDP-2,3-bis(3-hydroxytetradecanoyl)glucosamine <=> Lipid X. UDP-2,3-bis(3-hydroxytetradecanoyl)glucosamine + H2O <=> UMP + Lipid X (R04549, EC 3.6.1.54). Catalysed by UDP-2,3-diacylglucosamine hydrolase: N4261_09360.
(5) UDP-2,3-bis(3-hydroxytetradecanoyl)glucosamine + Lipid X <=> Lipid A disaccharide. UDP-2,3-bis(3-hydroxytetradecanoyl)glucosamine + Lipid X <=> UDP + Lipid A disaccharide (R04606, EC 2.4.1.182). Catalysed by lipid-A-disaccharide synthase: lpxB (N4261_18715).
(6) Lipid A disaccharide <=> 2,3,2'3'-Tetrakis(3-hydroxytetradecanoyl)-D-glucosaminyl-1,6-beta-D-glucosamine 1,4'-bisphosphate. ATP + Lipid A disaccharide <=> ADP + 2,3,2'3'-Tetrakis(3-hydroxytetradecanoyl)-D-glucosaminyl-1,6-beta-D-glucosamine 1,4'-bisphosphate (R04657, EC 2.7.1.130). Catalysed by tetraacyldisaccharide 4'-kinase: lpxK (N4261_09235).
(7) 2,3,2'3'-Tetrakis(3-hydroxytetradecanoyl)-D-glucosaminyl-1,6-beta-D-glucosamine 1,4'-bisphosphate <=> 3-Deoxy-D-manno-octulosonyl-lipid IV(A). 2,3,2'3'-Tetrakis(3-hydroxytetradecanoyl)-D-glucosaminyl-1,6-beta-D-glucosamine 1,4'-bisphosphate + CMP-3-deoxy-D-manno-octulosonate <=> 3-Deoxy-D-manno-octulosonyl-lipid IV(A) + CMP (R04658, EC 2.4.99.12). Catalysed by 3-deoxy-D-manno-octulosonic-acid transferase: N4261_10590.
(8) 3-Deoxy-D-manno-octulosonyl-lipid IV(A) <=> KDO2-lipid IVA. 3-Deoxy-D-manno-octulosonyl-lipid IV(A) + CMP-3-deoxy-D-manno-octulosonate <=> KDO2-lipid IVA + CMP (R05074, EC 2.4.99.13). Catalysed by 3-deoxy-D-manno-octulosonic-acid transferase: N4261_10590.
(9) KDO2-lipid IVA <=> Lauroyl-KDO2-lipid IV(A). Dodecanoyl-[acyl-carrier protein] + KDO2-lipid IVA <=> Lauroyl-KDO2-lipid IV(A) + Acyl-carrier protein (R05146, EC 2.3.1.241). Catalysed by Kdo2-lipid IVA lauroyltransferase/acyltransferase: N4261_03615.
(10) Lauroyl-KDO2-lipid IV(A) <=> KDO2-lipid A. Reaction R05075.

[Pentose phosphate pathway (Pentose phosphate cycle) (module M00004, partly present)]
(1) beta-D-Glucose 6-phosphate <=> D-Glucono-1,5-lactone 6-phosphate. beta-D-Glucose 6-phosphate + NADP+ <=> D-Glucono-1,5-lactone 6-phosphate + NADPH + H+ (R02736, EC 1.1.1.363, 1.1.1.49). Catalysed by glucose-6-phosphate 1-dehydrogenase: zwf (N4261_22820). Alternatively: beta-D-Glucose 6-phosphate + NAD+ <=> D-Glucono-1,5-lactone 6-phosphate + NADH + H+ (R10907, EC 1.1.1.363). Catalysed by glucose-6-phosphate 1-dehydrogenase: zwf.
(2) D-Glucono-1,5-lactone 6-phosphate <=> 6-Phospho-D-gluconate. Reaction R02035.
(3) 6-Phospho-D-gluconate <=> D-Ribulose 5-phosphate. Reaction R01528 or R10221.
(4) D-Ribulose 5-phosphate <=> D-Xylulose 5-phosphate. Reaction R01529 (rpe), as in step 4 of module M00007.
(5) From the product of step 3: D-Ribulose 5-phosphate <=> D-Ribose 5-phosphate. Reaction R01056 (rpiA), as in step 5 of module M00007.
(6) D-Ribose 5-phosphate + D-Xylulose 5-phosphate <=> Sedoheptulose 7-phosphate + D-Glyceraldehyde 3-phosphate. Reaction R01641 (tkt), as in step 3 of module M00007.
(7) Sedoheptulose 7-phosphate + D-Glyceraldehyde 3-phosphate <=> D-Erythrose 4-phosphate + D-Fructose 6-phosphate. Reaction R08575 (tal), as in step 2 of module M00007.
(8) D-Erythrose 4-phosphate + D-Xylulose 5-phosphate <=> D-Fructose 6-phosphate + D-Glyceraldehyde 3-phosphate. Reaction R01067 (tkt), as in step 1 of module M00007.
(9) D-Fructose 6-phosphate <=> alpha-D-Glucose 6-phosphate. alpha-D-Glucose 6-phosphate <=> D-Fructose 6-phosphate (R13199, EC 5.3.1.9). Catalysed by glucose-6-phosphate isomerase: pgi (N4261_22810).
(10) alpha-D-Glucose 6-phosphate <=> beta-D-Glucose 6-phosphate (R02739, EC 5.1.3.15, 5.3.1.9). Catalysed by glucose-6-phosphate 1-epimerase: N4261_02455; glucose-6-phosphate isomerase: pgi.

[Heme biosynthesis, plants and bacteria, glutamate => heme (module M00121, partly present)]
(1) L-Glutamate <=> L-Glutamyl-tRNA(Glu). tRNA(Glu) + L-Glutamate + ATP <=> L-Glutamyl-tRNA(Glu) + Diphosphate + AMP (R05578, EC 6.1.1.17). Catalysed by glutamyl-tRNA synthetase: gltX (N4261_10365).
